One subsystem of 1229492.3 (emmamglass/PATHGENN), a genome-scale metabolic model of Staphylococcus aureus 08BA02176: 12 reactions and 15 genes.
The model file names no subsystems; reactions are grouped by the subsystem or pathway that their identifiers have in BiGG, VMH, KEGG or MetaCyc, so a group may be only a fragment of its pathway.
Gene identifiers with a prefix, such as fse:DI487_13995, appear to be sequence matches in KEGG and can belong to other species.

1. beta-D-Glucose 1-phosphate 1,6-phosphomutase, EC 5.4.2.6
   beta-D-Glucose 1-phosphate <-> beta-D-Glucose 6-phosphate  (cytosol)
   Genes: fse:DI487_13995

2. D-Glucoside glucohydrolase, EC 3.2.1.21
   D-Glucoside + H2O <-> D-Glucose + ROH  (cytosol)
   Genes: mfol:DXT68_14260

3. Cellobiose Glucohydrolase, EC 3.2.1.21
   CELB + H2O <-> 2 beta-D-Glucose  (cytosol)
   Genes: mfol:DXT68_14260

4. rxn11965, EC 2.7.1.69
   TRHL + Protein N-pros-phosphohistidine <-> Trehalose 6-phosphate + Protein histidine  (cytosol)
   Genes: sud:ST398NM01_0540 or fsa:C5Q98_03275 or sug:SAPIG1423

5. Alpha,Alpha-Trehalose-6-Phosphate Phosphoglucohydrolase, EC 3.2.1.122
   Trehalose 6-phosphate + H2O <-> 6-O-phosphonato-alpha-D-glucopyranose + ALPHA-D-GLUCOSE  (cytosol)
   Genes: sud:ST398NM01_0541

6. R06088, EC 3.2.1.20, 3.2.1.26, 3.2.1.48
   H2O + Sucrose <-> ALPHA-D-GLUCOSE + FRUCTOSE  (cytosol)
   Genes: sud:ST398NM01_2078 or dco:SAMEA4475696_1400 or sud:ST398NM01_1573

7. maltose glucohydrolase, EC 3.2.1.20
   H2O + Maltose <-> 2 ALPHA-D-GLUCOSE  (cytosol)
   Genes: dco:SAMEA4475696_1400 or sud:ST398NM01_1573

8. Hexokinase, EC 2.7.1.1, 2.7.1.4
   FRUCTOSE + ATP <-> ADP + H+ + 6-O-phosphonato-beta-D-fructofuranose  (cytosol)
   Genes: sud:ST398NM01_2077

9. Protein-N(pai)-phosphohistidine:sugar N(pai)-phosphotransferase, EC 2.7.1.69
   Maltose + Protein N-pros-phosphohistidine <-> maltose-6-phosphate + Protein histidine  (cytosol)
   Genes: sud:ST398NM01_2374 or sud:ST398NM01_0254 or fsa:C5Q98_03275 or sug:SAPIG1423

10. R06212, EC 2.7.1.69
   Sucrose + Protein N-pros-phosphohistidine <-> 6-Phosphosucrose + Protein histidine  (cytosol)
   Genes: sud:ST398NM01_2432 or suz:MS7_0185

11. Sucrose-Phosphatase, EC 3.1.3.24
   H2O + 6-Phosphosucrose -> Phosphate + Sucrose  (cytosol)
   Genes: pdg:BCM40_13665

12. Beta-Fructofuranosidase, EC 3.2.1.26
   H2O + 6-Phosphosucrose <-> D-glucose-6-phosphate + D-Fructose  (cytosol)
   Genes: sud:ST398NM01_2078

Subsystem: Starch and sucrose metabolism